AGORA2 Staphylococcus aureus HIF003 B2N C: ROS detoxification
Organism: Staphylococcus aureus HIF003 B2N C
3 reactions and 8 genes.

1. Superoxide Dismutase, EC 1.15.1.1
   2 H+ + 2 superoxide -> Hydrogen peroxide + O2  (cytosol)
   Genes: (SW1_RS08790 or SW1_RS14935) or (SW1_RS08790 or SW1_RS14935)
   KEGG R00275; MetaNetX MNXR104498

2. hydrogen peroxide reductase (thioredoxin), EC 1.11.1.7
   Hydrogen peroxide + Reduced thioredoxin -> 2 H2O + Oxidized thioredoxin  (cytosol)
   Genes: SW1_RS10765 or SW1_RS05565 or SW1_RS13675 or SW1_RS05595 or SW1_RS06750
   MetaNetX MNXR84323

3. Hydrogen-Peroxide:Hydrogen-Peroxide Oxidoreductase Ec:1.11.1.6
   2 Hydrogen peroxide -> 2 H2O + O2  (cytosol)
   Genes: SW1_RS07725
   MetaNetX MNXR1045

Genes: SW1_RS08790, SW1_RS14935, SW1_RS10765, SW1_RS05565, SW1_RS13675, SW1_RS05595, SW1_RS06750, SW1_RS07725